Skeletal Muscle ['T3(81416)'] (ACabbia/tissueModels-distance): Cell Envelope Biosynthesis
Organism: an organism or community that the file does not name
6 reactions and 12 genes.
The model file names no subsystems; reactions are grouped by the subsystem or pathway that their identifiers have in BiGG, VMH, KEGG or MetaCyc, so a group may be only a fragment of its pathway.

reaction | equation | compartment | EC | gene rule | PMID
GF6PTA: glutamine-fructose-6-phosphate transaminase | D-fructose 6-phosphate(2-) + L-glutamine -> D-glucosamine 6-phosphate + L-glutamate(1-) | cytoplasm | 2.6.1.16 | HGNC:4241 or HGNC:4242 | -
MAN1PT2: mannose-1-phosphate guanylyltransferase (GDP) | GDP(3-) + H+ + D-mannose 1-phosphate -> GDP-alpha-D-mannose(2-) + phosphate | cytoplasm | 2.7.7.22 | HGNC:22923 or HGNC:22932 | -
GMAND: GDP-D-mannose dehydratase | GDP-alpha-D-mannose(2-) -> GDP-4-dehydro-6-deoxy-alpha-D-mannose(2-) + H2O | cytoplasm | 4.2.1.47 | HGNC:4369 | -
MI1PP: myo-inositol 1-phosphatase | H2O + 1D-myo-inositol 1-phosphate(2-) -> myo-inositol + phosphate | cytoplasm | 3.1.3.25 | HGNC:6050 or HGNC:6051 or HGNC:7449 or HGNC:7450 | -
UAGDP: UDP-N-acetylglucosamine diphosphorylase | 2-acetamido-2-deoxy-D-glucopyranose 1-phosphate + H+ + UTP(4-) -> diphosphate(3-) + UDP-N-acetyl-alpha-D-glucosamine(2-) | cytoplasm | 2.7.7.23 | HGNC:12457 or HGNC:28082 | -
UDPGD: UDPglucose 6-dehydrogenase | H2O + 2 NAD(1-) + UDP-D-glucose(2-) -> 3 H+ + 2 NADH(2-) + UDP-alpha-D-glucuronate(3-) | cytoplasm | 1.1.1.22 | HGNC:12525 | -